Pathway: Metabolic pathways - Rhizobium oryzihabitans (part 7 of 8)
KEGG pathway roy01100
Organism: Rhizobium oryzihabitans (Prokaryotes > Bacteria > Alphaproteobacteria > Rhizobium)
Projected from a reference pathway through KEGG orthologs, so not all of it need apply to this organism.

Further reactions:
- Thiamin diphosphate <=> Thiamin triphosphate. Thiamin diphosphate + ADP <=> Thiamin triphosphate + AMP (R11319, EC 2.7.4.3). Catalysed by adenylate kinase: G3A56_00495.
- Inositol 1-phosphate <=> myo-Inositol. Inositol 1-phosphate + H2O <=> myo-Inositol + Orthophosphate (R01185, EC 3.1.3.25). Catalysed by myo-inositol-1(or 4)-monophosphatase: G3A56_07620, G3A56_20705, G3A56_23635, G3A56_23685, G3A56_24690.
- myo-Inositol <=> 2,4,6/3,5-Pentahydroxycyclohexanone. myo-Inositol + NAD+ <=> 2,4,6/3,5-Pentahydroxycyclohexanone + NADH + H+ (R01183, EC 1.1.1.18). Catalysed by myo-inositol 2-dehydrogenase / D-chiro-inositol 1-dehydrogenase: iolG (G3A56_22245), G3A56_24605.
- 2,4,6/3,5-Pentahydroxycyclohexanone <=> 3D-3,5/4-Trihydroxycyclohexane-1,2-dione. 2,4,6/3,5-Pentahydroxycyclohexanone <=> 3D-3,5/4-Trihydroxycyclohexane-1,2-dione + H2O (R02782, EC 4.2.1.44). Catalysed by inosose dehydratase: iolE (G3A56_24400).
- 3D-3,5/4-Trihydroxycyclohexane-1,2-dione <=> 5-Deoxy-D-glucuronate. 3D-3,5/4-Trihydroxycyclohexane-1,2-dione + H2O <=> 5-Deoxy-D-glucuronate (R08603, EC 3.7.1.22). Catalysed by 3D-(3,5/4)-trihydroxycyclohexane-1,2-dione acylhydrolase (decyclizing): iolD (G3A56_24405).
- 5-Deoxy-D-glucuronate <=> 2-Deoxy-5-keto-D-gluconic acid (R08503, EC 5.3.1.30). Catalysed by 5-deoxy-glucuronate isomerase: iolB (G3A56_24395).
- Menaquinone <=> Menaquinol. Menaquinone + H+ + NADH <=> Menaquinol + NAD+ (R02964, EC 1.6.5.2). Catalysed by NAD(P)H dehydrogenase (quinone): wrbA (G3A56_01460).
- 4-Hydroxybenzoate <=> 3,4-Dihydroxybenzoate. 4-Hydroxybenzoate + Oxygen + NADPH + H+ <=> 3,4-Dihydroxybenzoate + NADP+ + H2O (R01298, EC 1.14.13.2). Catalysed by p-hydroxybenzoate 3-monooxygenase: pobA (G3A56_24560).
- 2-Polyprenyl-6-methoxyphenol <=> 2-Polyprenyl-6-methoxy-1,4-benzoquinone. 2-Polyprenyl-6-methoxyphenol + Oxygen <=> 2-Polyprenyl-6-methoxy-1,4-benzoquinone + H2O (R08773, EC 1.14.13.-). Catalysed by 2-octaprenyl-6-methoxyphenol hydroxylase: G3A56_01125, G3A56_12020.
- 2-Polyprenyl-6-methoxy-1,4-benzoquinone <=> 2-Polyprenyl-3-methyl-6-methoxy-1,4-benzoquinone. 2-Polyprenyl-6-methoxy-1,4-benzoquinone + S-Adenosyl-L-methionine <=> 2-Polyprenyl-3-methyl-6-methoxy-1,4-benzoquinone + S-Adenosyl-L-homocysteine (R08774). Catalysed by demethylmenaquinone methyltransferase / 2-methoxy-6-polyprenyl-1,4-benzoquinol methylase: ubiE.
- Links Ubiquinol and Ubiquinone. 2 Ubiquinol + Oxygen + 4 H+ <=> 2 Ubiquinone + 2 H2O + 4 H+ (R11325, EC 7.1.1.7). Catalysed by cytochrome bd ubiquinol oxidase subunit I: G3A56_22635; cytochrome bd ubiquinol oxidase subunit II: cydB (G3A56_22640).
- Links Ubiquinol and Ubiquinone. 2 Ubiquinol + Oxygen + 8 H+ <=> 2 Ubiquinone + 2 H2O + 8 H+ (R11335, EC 7.1.1.3). Catalysed by cytochrome o ubiquinol oxidase subunit II: cyoA (G3A56_10785), cyoA (G3A56_26370); cytochrome o ubiquinol oxidase subunit I: cyoB (G3A56_10790), cyoB (G3A56_26375).
- Carboxynorspermidine <=> Norspermidine. Carboxynorspermidine <=> Norspermidine + CO2 (R09082, EC 4.1.1.96). Catalysed by carboxynorspermidine decarboxylase: nspC (G3A56_23010).
- UDP-N-acetylmuramoyl-L-alanyl-gamma-D-glutamyl-meso-2,6-diaminopimelate <=> UDP-N-acetylmuramoyl-L-alanyl-D-glutamyl-6-carboxy-L-lysyl-D-alanyl-D-alanine. ATP + UDP-N-acetylmuramoyl-L-alanyl-gamma-D-glutamyl-meso-2,6-diaminopimelate + D-Alanyl-D-alanine <=> ADP + Orthophosphate + UDP-N-acetylmuramoyl-L-alanyl-D-glutamyl-6-carboxy-L-lysyl-D-alanyl-D-alanine (R04617, EC 6.3.2.10). Catalysed by UDP-N-acetylmuramoyl-tripeptide--D-alanyl-D-alanine ligase: G3A56_15425.
- UDP-N-acetylmuramoyl-L-alanyl-D-glutamyl-6-carboxy-L-lysyl-D-alanyl-D-alanine <=> Undecaprenyl-diphospho-N-acetylmuramoyl-L-alanyl-D-glutamyl-meso-2,6-diaminopimeloyl-D-alanyl-D-alanine. UDP-N-acetylmuramoyl-L-alanyl-D-glutamyl-6-carboxy-L-lysyl-D-alanyl-D-alanine + di-trans,poly-cis-Undecaprenyl phosphate <=> UMP + Undecaprenyl-diphospho-N-acetylmuramoyl-L-alanyl-D-glutamyl-meso-2,6-diaminopimeloyl-D-alanyl-D-alanine (R05630, EC 2.7.8.13). Catalysed by phospho-N-acetylmuramoyl-pentapeptide-transferase: G3A56_15430.
- Undecaprenyl-diphospho-N-acetylmuramoyl-L-alanyl-D-glutamyl-meso-2,6-diaminopimeloyl-D-alanyl-D-alanine <=> Undecaprenyl-diphospho-N-acetylmuramoyl-(N-acetylglucosamine)-L-alanyl-D-glutamyl-meso-2,6-diaminopimeloyl-D-alanyl-D-alanine. Undecaprenyl-diphospho-N-acetylmuramoyl-L-alanyl-D-glutamyl-meso-2,6-diaminopimeloyl-D-alanyl-D-alanine + UDP-N-acetyl-alpha-D-glucosamine <=> Undecaprenyl-diphospho-N-acetylmuramoyl-(N-acetylglucosamine)-L-alanyl-D-glutamyl-meso-2,6-diaminopimeloyl-D-alanyl-D-alanine + UDP (R05032, EC 2.4.1.227). Catalysed by UDP-N-acetylglucosamine--N-acetylmuramyl-(pentapeptide) pyrophosphoryl-undecaprenol N-acetylglucosamine transferase: murG (G3A56_15445).
- UDP-glucose <=> D-Glucose 1-phosphate. UDP-glucose + H2O <=> UMP + D-Glucose 1-phosphate (R00287, EC 3.6.1.9). Catalysed by nucleoside triphosphate diphosphatase: mazG.
- Sucrose <=> D-Glucose + D-Fructose. Sucrose + H2O <=> D-Fructose + D-Glucose (R00801, EC 3.2.1.20, 3.2.1.26). Catalysed by alpha-glucosidase: G3A56_08115, G3A56_14460; beta-fructofuranosidase: G3A56_06110.
- UDP-glucose <=> Cellulose. UDP-glucose + Cellulose <=> UDP + Cellulose (R02889, EC 2.4.1.12). Catalysed by cellulose synthase (UDP-forming): bcsA (G3A56_18270).
- Cellobiose <=> D-Glucose. Cellobiose + H2O <=> 2 D-Glucose (R00306, EC 3.2.1.21). Catalysed by beta-glucosidase: G3A56_24265.
- Cellodextrin <=> Cellobiose. Cellodextrin + (n-2) H2O <=> (n-2) D-Glucose + Cellobiose (R02887, EC 3.2.1.21). Catalysed by beta-glucosidase: G3A56_24265.
- beta-D-Glucoside <=> D-Glucose. beta-D-Glucoside + H2O <=> D-Glucose + ROH (R03527, EC 3.2.1.21). Catalysed by beta-glucosidase: G3A56_24265.
- D-Glucuronolactone <=> D-Glucarate. D-Glucuronolactone + NAD+ + 2 H2O <=> D-Glucarate + NADH + H+ (R02957, EC 1.2.1.3). Catalysed by aldehyde dehydrogenase (NAD+): G3A56_18815.
- D-Glucarate <=> 5-Dehydro-4-deoxy-D-glucarate. D-Glucarate <=> 5-Dehydro-4-deoxy-D-glucarate + H2O (R02752, EC 4.2.1.40). Catalysed by glucarate dehydratase: G3A56_22010.
- 5-Dehydro-4-deoxy-D-glucarate <=> 2,5-Dioxopentanoate. 5-Dehydro-4-deoxy-D-glucarate <=> 2,5-Dioxopentanoate + H2O + CO2 (R02279, EC 4.2.1.41). Catalysed by 5-dehydro-4-deoxyglucarate dehydratase: kdgD (G3A56_17330).
- D-Glucarate <=> 2-Dehydro-3-deoxy-D-glucarate. D-Glucarate <=> 2-Dehydro-3-deoxy-D-glucarate + H2O (R08056, EC 4.2.1.40). Catalysed by glucarate dehydratase: G3A56_22010.
- 3-Dehydro-L-gulonate <=> 3-Dehydro-L-gulonate 6-phosphate. 3-Dehydro-L-gulonate + ATP <=> 3-Dehydro-L-gulonate 6-phosphate + ADP (R07127, EC 2.7.1.53). Catalysed by L-xylulokinase: G3A56_21375.
- L-Xylulose <=> L-Xylulose 5-phosphate. ATP + L-Xylulose <=> ADP + L-Xylulose 5-phosphate (R01901, EC 2.7.1.53). Catalysed by L-xylulokinase: G3A56_21375.
- O-Succinyl-L-homoserine <=> L-Homocysteine. O-Succinyl-L-homoserine + Hydrogen sulfide <=> L-Homocysteine + Succinate (R01288, EC 2.5.1.-). Catalysed by O-succinylhomoserine sulfhydrylase: G3A56_09320.
- Indole-3-acetaldehyde <=> Indole-3-acetate. Indole-3-acetaldehyde + NAD+ + H2O <=> Indole-3-acetate + NADH + H+ (R02678, EC 1.2.1.3). Catalysed by aldehyde dehydrogenase (NAD+): G3A56_18815.
- Phenylacetyl-CoA <=> Phenylacetic acid. Phenylacetyl-CoA + H2O <=> Phenylacetic acid + CoA (R09840, EC 3.1.2.-). Catalysed by acyl-CoA thioesterase: paaI (G3A56_21920).
- 3-Oxoadipyl-CoA <=> 3-Oxoadipate. Succinyl-CoA + 3-Oxoadipate <=> Succinate + 3-Oxoadipyl-CoA (R02990, EC 2.8.3.6). Catalysed by 3-oxoadipate CoA-transferase, alpha subunit: G3A56_24575; 3-oxoadipate CoA-transferase, beta subunit: G3A56_24580.
- 3-Oxoadipate <=> 2-Maleylacetate. 3-Oxoadipate + NAD+ <=> 2-Maleylacetate + NADH + H+ (R02988, EC 1.3.1.32). Catalysed by maleylacetate reductase: G3A56_13320.
- 3-Oxoadipate <=> 2-Maleylacetate. 3-Oxoadipate + NADP+ <=> 2-Maleylacetate + NADPH + H+ (R02989, EC 1.3.1.32). Catalysed by maleylacetate reductase: G3A56_13320.
- 3-Hydroxyanthranilate <=> Cinnavalininate. 2 3-Hydroxyanthranilate + 4 Oxygen <=> Cinnavalininate + 2 Superoxide + 2 Hydrogen peroxide + 2 H+ (R02670, EC 1.11.1.21, 1.11.1.6). Catalysed by catalase: G3A56_16505; catalase-peroxidase: katG.
- Nicotinate D-ribonucleotide <=> Nicotinate. Nicotinate D-ribonucleotide + Diphosphate + ADP + Orthophosphate <=> Nicotinate + 5-Phospho-alpha-D-ribose 1-diphosphate + ATP + H2O + H+ (R01724, EC 6.3.4.21). Catalysed by nicotinate phosphoribosyltransferase: pncB (G3A56_10445).
- Nicotinate <=> Nicotinamide. Nicotinamide + H2O <=> Nicotinate + Ammonia (R01268, EC 3.5.1.19). Catalysed by nicotinamidase/pyrazinamidase: pncA (G3A56_15585).
- Nicotinate D-ribonucleotide <=> Deamino-NAD+. Deamino-NAD+ + H2O <=> AMP + Nicotinate D-ribonucleotide (R03004, EC 3.6.1.22, 3.6.1.9). Catalysed by NAD+ diphosphatase: nudC (G3A56_11140); nucleoside triphosphate diphosphatase: mazG.
- Nicotinate D-ribonucleotide <=> Nicotinate D-ribonucleoside. Nicotinate D-ribonucleotide + H2O <=> Nicotinate D-ribonucleoside + Orthophosphate (R03346, EC 3.1.3.5). Catalysed by 5'/3'-nucleotidase: surE; 5'-nucleotidase / UDP-sugar diphosphatase: G3A56_20815.
- Nicotinate D-ribonucleoside <=> Nicotinate. Nicotinate D-ribonucleoside + Orthophosphate <=> Nicotinate + alpha-D-Ribose 1-phosphate + H+ (R02295, EC 2.4.2.1). Catalysed by purine-nucleoside phosphorylase: G3A56_10840.
- NAD+ <=> NADP+. ATP + NAD+ <=> ADP + NADP+ (R00104, EC 2.7.1.23). Catalysed by NAD+ kinase: G3A56_04185.
- NAD+ <=> NADP+. NADPH + NAD+ <=> NADP+ + NADH (R00112, EC 1.6.1.1). Catalysed by NAD(P) transhydrogenase: sthA (G3A56_02840).
- NAD+ <=> NADP+. NADPH + NAD+ + H+ <=> NADP+ + NADH + H+ (R13176, EC 7.1.1.1). Catalysed by proton-translocating NAD(P)+ transhydrogenase subunit beta: G3A56_13480.
- dGDP <=> dGTP. dGTP + Pyruvate <=> dGDP + Phosphoenolpyruvate (R01858, EC 2.7.1.40). Catalysed by pyruvate kinase: pyk.
- dGDP <=> dGMP. ATP + dGMP <=> ADP + dGDP (R02090, EC 2.7.4.8). Catalysed by guanylate kinase: gmk.
- dCDP <=> dCMP. ATP + dCMP <=> ADP + dCDP (R01665, EC 2.7.4.25). Catalysed by CMP/dCMP kinase: G3A56_22705.
- Links Enzyme N6-(lipoyl)lysine + 4-Methyl-2-oxopentanoate and [Dihydrolipoyllysine-residue (2-methylpropanoyl)transferase] S-(3-methylbutanoyl)dihydrolipoyllysine. 4-Methyl-2-oxopentanoate + Enzyme N6-(lipoyl)lysine <=> [Dihydrolipoyllysine-residue (2-methylpropanoyl)transferase] S-(3-methylbutanoyl)dihydrolipoyllysine + CO2 (R01702, EC 1.2.4.4). Catalysed by 2-oxoisovalerate dehydrogenase E1 component subunit alpha: G3A56_19170; 2-oxoisovalerate dehydrogenase E1 component subunit beta: G3A56_19165.
- GDP-mannose <=> GDP-L-gulose (R07672, EC 5.1.3.18). Catalysed by GDP-D-mannose 3', 5'-epimerase: G3A56_24825.
- GDP-L-gulose <=> GDP-L-galactose (R07673, EC 5.1.3.-). Catalysed by GDP-D-mannose 3', 5'-epimerase: G3A56_24825.
- L-Alanine <=> D-Alanine (R00401, EC 5.1.1.1). Catalysed by alanine racemase: alr (G3A56_05430), alr (G3A56_18195).
- 2,3-Dihydroxytoluene <=> 2-Hydroxy-6-keto-2,4-heptadienoate. 2,3-Dihydroxytoluene + Oxygen <=> 2-Hydroxy-6-keto-2,4-heptadienoate (R04089, EC 1.13.11.2). Catalysed by catechol 2,3-dioxygenase: G3A56_06305, G3A56_06810.
- D-Arginine <=> 5-Guanidino-2-oxopentanoate. D-Arginine + 2-Oxo acid <=> 5-Guanidino-2-oxopentanoate + D-Amino acid (R02924, EC 2.6.1.21). Catalysed by D-alanine transaminase: G3A56_13400.
- Indole <=> L-Tryptophan. L-Serine + Indole <=> L-Tryptophan + H2O (R00674, EC 4.2.1.20). Catalysed by tryptophan synthase alpha chain: G3A56_11525; tryptophan synthase beta chain: trpB.
- 3-Dehydroshikimate <=> Shikimate. Shikimate + PQQ <=> 3-Dehydroshikimate + PQQH2 (R02415, EC 1.1.5.8). Catalysed by quinate dehydrogenase (quinone): G3A56_18500.
- 3-Dehydroshikimate <=> Shikimate. Shikimate + NAD+ <=> 3-Dehydroshikimate + NADH + H+ (R06847, EC 1.1.1.24). Catalysed by quinate/shikimate dehydrogenase (NAD+): G3A56_24505.
- Pyridoxal phosphate <=> Pyridoxamine phosphate. Pyridoxamine phosphate + H2O + Oxygen <=> Pyridoxal phosphate + Ammonia + Hydrogen peroxide (R00277, EC 1.4.3.5). Catalysed by pyridoxamine 5'-phosphate oxidase: pdxH.
- Pyridoxamine phosphate <=> Pyridoxamine. ATP + Pyridoxamine <=> ADP + Pyridoxamine phosphate (R02493, EC 2.7.1.35). Catalysed by pyridoxine kinase: pdxY.
- D-Gluconic acid <=> D-Glucono-1,5-lactone. D-Glucono-1,5-lactone + H2O <=> D-Gluconic acid (R01519, EC 3.1.1.17). Catalysed by gluconolactonase: G3A56_22335.
- D-Glucono-1,5-lactone <=> D-Glucose. D-Glucose + Ubiquinone <=> D-Glucono-1,5-lactone + Ubiquinol (R06620, EC 1.1.5.2). Catalysed by quinoprotein glucose dehydrogenase: G3A56_22850.
- D-Gluconic acid <=> 6-Phospho-D-gluconate. ATP + D-Gluconic acid <=> ADP + 6-Phospho-D-gluconate (R01737, EC 2.7.1.12). Catalysed by gluconokinase: G3A56_10530.
- 2-Dehydro-3-deoxy-D-gluconate <=> (4S)-4,6-Dihydroxy-2,5-dioxohexanoate. 2-Dehydro-3-deoxy-D-gluconate + NAD+ <=> (4S)-4,6-Dihydroxy-2,5-dioxohexanoate + NADH + H+ (R01542, EC 1.1.1.127). Catalysed by 2-dehydro-3-deoxy-D-gluconate 5-dehydrogenase: kduD (G3A56_17335).
- O-Phospho-L-serine <=> L-Cysteine. O-Phospho-L-serine + Hydrogen sulfide <=> L-Cysteine + Orthophosphate (R07274, EC 2.5.1.47). Catalysed by cysteine synthase: cysK.
- Thymine <=> Thymidine. Thymidine + Orthophosphate <=> Thymine + 2-Deoxy-D-ribose 1-phosphate (R01570, EC 2.4.2.4). Catalysed by thymidine phosphorylase: deoA (G3A56_10830).
- Thymidine <=> dTMP. ATP + Thymidine <=> ADP + dTMP (R01567, EC 2.7.1.21). Catalysed by thymidine kinase: G3A56_14520.
- dTTP <=> dTMP. dTTP + H2O <=> dTMP + Diphosphate (R11323, EC 3.6.1.9, 3.6.1.-). Catalysed by nucleoside triphosphate diphosphatase: mazG; nucleoside triphosphate pyrophosphatase: G3A56_08410, G3A56_11610.
- Thymidine <=> dTMP. dTMP + H2O <=> Thymidine + Orthophosphate (R01569, EC 3.1.3.5, 3.1.3.89). Catalysed by 5'/3'-nucleotidase: surE; 5'-nucleotidase: G3A56_05575; 5'-nucleotidase / UDP-sugar diphosphatase: G3A56_20815.
- 7,8-Diaminononanoate <=> 8-Amino-7-(carboxyamino)nonanoate. 7,8-Diaminononanoate + CO2 <=> 8-Amino-7-(carboxyamino)nonanoate (R12933, EC 6.3.3.3). Catalysed by dethiobiotin synthetase: bioD.
- 3-Hydroxypimeloyl-CoA <=> 3-Oxopimeloyl-CoA. 3-Hydroxypimeloyl-CoA + NAD+ <=> 3-Oxopimeloyl-CoA + NADH + H+ (R05305, EC 1.1.1.35). Catalysed by 3-hydroxyacyl-CoA dehydrogenase: G3A56_21960.
- Biotin <=> Biotinyl-5'-AMP. ATP + Biotin <=> Diphosphate + Biotinyl-5'-AMP (R01074, EC 6.3.4.15). Catalysed by BirA family transcriptional regulator, biotin operon repressor / biotin---[acetyl-CoA-carboxylase] ligase: G3A56_04480.
- Biotinyl-5'-AMP <=> Holo-[carboxylase]. Biotinyl-5'-AMP + Apo-[carboxylase] <=> AMP + Holo-[carboxylase] (R05145, EC 6.3.4.15). Catalysed by BirA family transcriptional regulator, biotin operon repressor / biotin---[acetyl-CoA-carboxylase] ligase: G3A56_04480.
- (S)-Allantoin <=> (R)(-)-Allantoin (R03925, EC 5.1.99.3). Catalysed by allantoin racemase: G3A56_17020, G3A56_25355.
- (S)-Ureidoglycine <=> (S)-Ureidoglycolate. (S)-Ureidoglycine + H2O <=> (S)-Ureidoglycolate + Ammonia (R05554, EC 3.5.3.26). Catalysed by (S)-ureidoglycine aminohydrolase: G3A56_17740.
- (S)-Ureidoglycolate <=> Urea. (S)-Ureidoglycolate <=> Glyoxylate + Urea (R00776, EC 4.3.2.3). Catalysed by ureidoglycolate lyase: G3A56_14315.
- Urea <=> HCO3-. Urea + 2 H2O <=> HCO3- + 2 Ammonia (R13420, EC 3.5.1.5). Catalysed by urease subunit alpha: ureC (G3A56_13965); urease subunit beta: G3A56_13945; urease subunit gamma: G3A56_13935.
- HCO3- <=> CO2. HCO3- + H+ <=> CO2 + H2O (R10092, EC 4.2.1.1). Catalysed by carbonic anhydrase: G3A56_13510; carbonic anhydrase: G3A56_03475.
- Starch <=> Dextrin. Starch <=> Dextrin + Maltose (R02112, EC 3.2.1.1). Catalysed by alpha-amylase: amyA (G3A56_21575).
- Maltodextrin <=> Maltose. Maltodextrin + H2O <=> Maltose (R11262, EC 3.2.1.1). Catalysed by alpha-amylase: amyA.
- Maltose <=> D-Glucose. Maltose + H2O <=> 2 D-Glucose (R00028, EC 3.2.1.20). Catalysed by alpha-glucosidase: G3A56_08115, G3A56_14460.
- Tetrahydrobiopterin <=> 7,8-Dihydrobiopterin. Tetrahydrobiopterin + NADP+ <=> 7,8-Dihydrobiopterin + NADPH + H+ (R11765, EC 1.5.1.3). Catalysed by dihydrofolate reductase: G3A56_15675.
- L-Ornithine <=> L-Proline. L-Ornithine <=> L-Proline + Ammonia (R00671, EC 4.3.1.12). Catalysed by ornithine cyclodeaminase: G3A56_21215, G3A56_22235.
- Naringenin <=> Naringenin 7-O-beta-D-glucoside. Naringenin 7-O-beta-D-glucoside + H2O <=> Naringenin + beta-D-Glucose (R13081, EC 3.2.1.21). Catalysed by beta-glucosidase: G3A56_24265.
- (2R)-3-Sulfolactate <=> 3-Sulfopyruvate. (2R)-3-Sulfolactate + NADP+ <=> 3-Sulfopyruvate + NADPH + H+ (R07137, EC 1.1.1.338). Catalysed by (2R)-3-sulfolactate dehydrogenase (NADP+): G3A56_10685.
- (S)-4-Hydroxymandelonitrile <=> Dhurrin. Dhurrin + H2O <=> (S)-4-Hydroxymandelonitrile + beta-D-Glucose (R10035, EC 3.2.1.21). Catalysed by beta-glucosidase: G3A56_24265.
- Formaldehyde <=> Formate. Formaldehyde + NAD+ + H2O <=> Formate + NADH + H+ (R00604, EC 1.2.1.46). Catalysed by glutathione-independent formaldehyde dehydrogenase: fdhA (G3A56_03270).
- S-(Hydroxymethyl)glutathione <=> S-Formylglutathione. S-(Hydroxymethyl)glutathione + NAD+ <=> S-Formylglutathione + NADH + H+ (R06983, EC 1.1.1.284). Catalysed by S-(hydroxymethyl)glutathione dehydrogenase / alcohol dehydrogenase: G3A56_02790.
- S-Formylglutathione <=> Formate. S-Formylglutathione + H2O <=> Formate + Glutathione (R00527, EC 3.1.2.12). Catalysed by S-formylglutathione hydrolase: fghA (G3A56_03715).
- D-Galacturonate <=> D-Galactaro-1,5-lactone. D-Galacturonate + NAD+ <=> D-Galactaro-1,5-lactone + NADH + H+ (R10841, EC 1.1.1.203). Catalysed by uronate dehydrogenase: G3A56_17345.
- D-Galactaro-1,5-lactone <=> D-Galactaro-1,4-lactone (R10846, EC 5.4.1.4). Catalysed by D-galactarolactone isomerase: G3A56_17320.
- D-Galactaro-1,4-lactone <=> 5-Dehydro-4-deoxy-D-glucarate (R10847, EC 5.5.1.27). Catalysed by D-galactarolactone cycloisomerase: G3A56_17325.
- Molybdoenzyme molybdenum cofactor <=> Guanylyl molybdenum cofactor. Molybdoenzyme molybdenum cofactor + GTP <=> Guanylyl molybdenum cofactor + Diphosphate (R11581, EC 2.7.7.77). Catalysed by molybdenum cofactor guanylyltransferase: mobA (G3A56_02665).
- Ureidoacrylate <=> Aminoacrylate. Ureidoacrylate + H2O <=> Aminoacrylate + Carbamate (R09980, EC 3.5.1.110). Catalysed by ureidoacrylate peracid hydrolase: rutB.
- 5-Oxoproline <=> L-Glutamate. ATP + 5-Oxoproline + 2 H2O <=> ADP + Orthophosphate + L-Glutamate (R00251, EC 3.5.2.9). Catalysed by 5-oxoprolinase (ATP-hydrolysing) subunit A: G3A56_21335, G3A56_21555; 5-oxoprolinase (ATP-hydrolysing) subunit C: G3A56_21330.
- Propanoate <=> Propanoyl-CoA. ATP + Propanoate + CoA <=> AMP + Diphosphate + Propanoyl-CoA (R00925, EC 6.2.1.1). Catalysed by acetyl-CoA synthetase: acs.
- Propanoate <=> Propanoyl-CoA. Acetyl-CoA + Propanoate <=> Acetate + Propanoyl-CoA (R00928, EC 2.8.3.1). Catalysed by propionate CoA-transferase: G3A56_23475.
- Propanoate <=> Propanoyl phosphate. ATP + Propanoate <=> ADP + Propanoyl phosphate (R01353, EC 2.7.2.1). Catalysed by acetate kinase: G3A56_20065.
- myo-Inositol 4-phosphate <=> myo-Inositol. myo-Inositol 4-phosphate + H2O <=> myo-Inositol + Orthophosphate (R01186, EC 3.1.3.25). Catalysed by myo-inositol-1(or 4)-monophosphatase: G3A56_07620, G3A56_20705, G3A56_23635, G3A56_23685, G3A56_24690.
- 4-Aminobutyraldehyde <=> 4-Aminobutanoate. 4-Aminobutyraldehyde + NADP+ + H2O <=> 4-Aminobutanoate + NADPH + H+ (R01986, EC 1.2.1.3). Catalysed by aldehyde dehydrogenase (NAD+): G3A56_18815.
- 4-Aminobutyraldehyde <=> 4-Aminobutanoate. 4-Aminobutyraldehyde + NAD+ + H2O <=> 4-Aminobutanoate + NADH + H+ (R02549, EC 1.2.1.3). Catalysed by aldehyde dehydrogenase (NAD+): G3A56_18815.
- Putrescine <=> 4-Aminobutyraldehyde. Putrescine + Pyruvate <=> 4-Aminobutyraldehyde + L-Alanine (R08714, EC 2.6.1.113). Catalysed by putrescine---pyruvate transaminase: G3A56_05805, G3A56_18845.
- Carboxyspermidine <=> Spermidine. Carboxyspermidine <=> Spermidine + CO2 (R09081, EC 4.1.1.96). Catalysed by carboxynorspermidine decarboxylase: nspC.
- 3,4-Dihydroxymandelaldehyde <=> 3,4-Dihydroxyphenylethyleneglycol. 3,4-Dihydroxyphenylethyleneglycol + NAD+ <=> 3,4-Dihydroxymandelaldehyde + NADH + H+ (R04880, EC 1.1.1.1). Catalysed by S-(hydroxymethyl)glutathione dehydrogenase / alcohol dehydrogenase: G3A56_02790; alcohol dehydrogenase, propanol-preferring: adhP, G3A56_15205.
- Creatinine <=> Creatine. Creatinine + H2O <=> Creatine (R01884, EC 3.5.2.10). Catalysed by creatinine amidohydrolase: G3A56_24370.
- 3'-Phosphoadenylyl sulfate <=> Adenylyl sulfate. 3'-Phosphoadenylyl sulfate + H2O <=> Adenylyl sulfate + Orthophosphate (R00508, EC 3.1.3.7). Catalysed by 3'(2'), 5'-bisphosphate nucleotidase: cysQ (G3A56_13830).
- Parapyruvate <=> Pyruvate. Parapyruvate <=> 2 Pyruvate (R00008, EC 4.1.3.17). Catalysed by 4-hydroxy-4-methyl-2-oxoglutarate aldolase: G3A56_21230, G3A56_21285.
- Galactitol <=> D-Tagatose. Galactitol + NAD+ <=> D-Tagatose + NADH + H+ (R02928, EC 1.1.1.16). Catalysed by galactitol 2-dehydrogenase / sorbitol dehydrogenase: G3A56_17450, G3A56_24105.
- D-Tagatose <=> D-Tagatose 6-phosphate. ATP + D-Tagatose <=> ADP + D-Tagatose 6-phosphate (R02927, EC 2.7.1.101). Catalysed by tagatose kinase: G3A56_17460.
- D-Galactose <=> D-Galactono-1,4-lactone. D-Galactose + NAD+ <=> D-Galactono-1,4-lactone + NADH + H+ (R01094, EC 1.1.1.48). Catalysed by D-galactose 1-dehydrogenase: G3A56_05270; galactose dehydrogenase: G3A56_07555.
- D-Galactose <=> D-Galactono-1,4-lactone. D-Galactose + NADP+ <=> D-Galactono-1,4-lactone + NADPH + H+ (R01097, EC 1.1.1.120, 1.1.1.48). Catalysed by D-galactose 1-dehydrogenase: G3A56_05270; galactose dehydrogenase: G3A56_07555.
- UDP-L-arabinose <=> UDP-L-arabinofuranose (R09009, EC 5.4.99.9). Catalysed by UDP-galactopyranose mutase: glf.
- Raffinose <=> Sucrose. Raffinose + H2O <=> D-Galactose + Sucrose (R01103, EC 3.2.1.22). Catalysed by alpha-galactosidase: G3A56_25140, G3A56_25165.
- Raffinose <=> Melibiose. Raffinose + H2O <=> Melibiose + D-Fructose (R02410, EC 3.2.1.26). Catalysed by beta-fructofuranosidase: G3A56_06110.
- Melibiose <=> D-Glucose. Melibiose + H2O <=> D-Galactose + D-Glucose (R01101, EC 3.2.1.22). Catalysed by alpha-galactosidase: G3A56_25140, G3A56_25165.
- Stachyose <=> D-Gal alpha 1->6D-Gal alpha 1->6D-Glucose. Stachyose + H2O <=> D-Gal alpha 1->6D-Gal alpha 1->6D-Glucose + D-Fructose (R03635, EC 3.2.1.26). Catalysed by beta-fructofuranosidase: G3A56_06110.
- D-Gal alpha 1->6D-Gal alpha 1->6D-Glucose <=> D-Galactose. D-Gal alpha 1->6D-Gal alpha 1->6D-Glucose + H2O <=> D-Galactose + Melibiose (R05549, EC 3.2.1.22). Catalysed by alpha-galactosidase: G3A56_25140, G3A56_25165.
- Raffinose <=> Stachyose. Stachyose + H2O <=> Raffinose + D-Galactose (R03634, EC 3.2.1.22). Catalysed by alpha-galactosidase: G3A56_25140, G3A56_25165.
- sn-Glycerol 3-phosphate <=> Glycerone phosphate. sn-Glycerol 3-phosphate + NAD+ <=> Glycerone phosphate + NADH + H+ (R00842, EC 1.1.1.94). Catalysed by glycerol-3-phosphate dehydrogenase (NAD(P)+): G3A56_12525.
- sn-Glycerol 3-phosphate <=> Glycerone phosphate. sn-Glycerol 3-phosphate + NADP+ <=> Glycerone phosphate + NADPH + H+ (R00844, EC 1.1.1.94). Catalysed by glycerol-3-phosphate dehydrogenase (NAD(P)+): G3A56_12525.
- sn-Glycerol 3-phosphate <=> Glycerol. ATP + Glycerol <=> ADP + sn-Glycerol 3-phosphate (R00847, EC 2.7.1.30). Catalysed by glycerol kinase: glpK (G3A56_21455).
- sn-Glycerol 3-phosphate <=> Glycerone phosphate. sn-Glycerol 3-phosphate + FAD <=> Glycerone phosphate + FADH2 (R00848, EC 1.1.5.3). Catalysed by glycerol-3-phosphate dehydrogenase: G3A56_19680, G3A56_21385, G3A56_21490.
- sn-Glycerol 3-phosphate <=> 1-Acyl-sn-glycerol 3-phosphate. Acyl phosphate + sn-Glycerol 3-phosphate <=> 1-Acyl-sn-glycerol 3-phosphate + Orthophosphate (R12241, EC 2.3.1.275). Catalysed by acyl phosphate:glycerol-3-phosphate acyltransferase: plsY (G3A56_04380).
- 1,2-Diacyl-sn-glycerol <=> Phosphatidate. ATP + 1,2-Diacyl-sn-glycerol <=> ADP + Phosphatidate (R02240, EC 2.7.1.107). Catalysed by diacylglycerol kinase (ATP): G3A56_00625.
- N-Acetyl-D-glucosamine 6-phosphate <=> N-Acetylmuramic acid 6-phosphate. (R)-Lactate + N-Acetyl-D-glucosamine 6-phosphate <=> N-Acetylmuramic acid 6-phosphate + H2O (R08555, EC 4.2.1.126). Catalysed by N-acetylmuramic acid 6-phosphate etherase: murQ (G3A56_27160).
- Lactosylceramide <=> Globotriaosylceramide. H2O + Globotriaosylceramide <=> D-Galactose + Lactosylceramide (R05961, EC 3.2.1.22). Catalysed by alpha-galactosidase: G3A56_25140, G3A56_25165.
- Globotriaosylceramide <=> Globoside. H2O + Globoside <=> N-Acetyl-D-galactosamine + Globotriaosylceramide (R05963, EC 3.2.1.52). Catalysed by hexosaminidase: G3A56_12785.
- GM3 <=> GM2. GM2 + H2O <=> GM3 + N-Acetyl-D-galactosamine (R06004, EC 3.2.1.52). Catalysed by hexosaminidase: G3A56_12785.
- 5-Dehydro-4-deoxy-D-glucuronate <=> (4S)-4,6-Dihydroxy-2,5-dioxohexanoate (R04383, EC 5.3.1.17). Catalysed by 4-deoxy-L-threo-5-hexosulose-uronate ketol-isomerase: kduI (G3A56_17340).
- 4-Deoxy-L-threo-hex-4-enopyranuronate <=> 5-Dehydro-4-deoxy-D-glucuronate (R13196, EC 4.2.99.25). Catalysed by unsaturated pyranuronate lyase: G3A56_17355.
- CDP-diacylglycerol <=> Phosphatidylglycerophosphate. CDP-diacylglycerol + sn-Glycerol 3-phosphate <=> CMP + Phosphatidylglycerophosphate (R01801, EC 2.7.8.5). Catalysed by CDP-diacylglycerol---glycerol-3-phosphate 3-phosphatidyltransferase: pgsA (G3A56_05195).
- Cardiolipin <=> Phosphatidylglycerol. 2 Phosphatidylglycerol <=> Cardiolipin + Glycerol (R07390, EC 2.7.8.-). Catalysed by cardiolipin synthase A/B: G3A56_13520.
- Cardiolipin <=> Phosphatidylglycerol. Phosphatidylglycerol + Phosphatidylethanolamine <=> Cardiolipin + Ethanolamine (R11062, EC 2.7.8.-). Catalysed by cardiolipin synthase C: G3A56_02995.
- D-Glucose 6-phosphate <=> D-Glucose. ATP + D-Glucose <=> ADP + D-Glucose 6-phosphate (R00299, EC 2.7.1.2). Catalysed by glucokinase: G3A56_10580.
- D-Glucose 6-phosphate <=> D-Fructose 6-phosphate (R00771, EC 5.3.1.9). Catalysed by glucose-6-phosphate isomerase: pgi.
- D-Ornithine <=> 5-Amino-2-oxopentanoic acid. D-Ornithine + 2-Oxo acid <=> 5-Amino-2-oxopentanoic acid + D-Amino acid (R02459, EC 2.6.1.21). Catalysed by D-alanine transaminase: G3A56_13400.
- Lactosylceramide sulfate <=> Gangliotriaosylceramide-II3 sulfate. Gangliotriaosylceramide-II3 sulfate + H2O <=> Lactosylceramide sulfate + N-Acetyl-D-galactosamine (R12963, EC 3.2.1.52). Catalysed by hexosaminidase: G3A56_12785.
- Glutathione <=> Cys-Gly. Glutathione + H2O <=> Cys-Gly + L-Glutamate (R00494, EC 3.4.19.13). Catalysed by gamma-glutamyltranspeptidase / glutathione hydrolase: G3A56_25400.
- Cys-Gly <=> Glycine + L-Cysteine. Cys-Gly + H2O <=> L-Cysteine + Glycine (R00899, EC 3.4.11.1, 3.4.11.2). Catalysed by leucyl aminopeptidase: G3A56_05285, G3A56_10440; aminopeptidase N: pepN (G3A56_05890).
- Glutathione <=> (5-L-Glutamyl)-L-amino acid. Glutathione + L-Amino acid <=> Cys-Gly + (5-L-Glutamyl)-L-amino acid (R01262, EC 2.3.2.2). Catalysed by gamma-glutamyltranspeptidase / glutathione hydrolase: G3A56_25400.
- Glutathione <=> R-S-Glutathione. RX + Glutathione <=> Halide + R-S-Glutathione (R03522, EC 2.5.1.18). Catalysed by glutathione S-transferase: G3A56_00710, G3A56_03685, G3A56_03970, G3A56_05175, G3A56_06625, G3A56_06630, G3A56_09990.
- R-S-Glutathione <=> R-S-Cysteinylglycine. R-S-Glutathione + H2O <=> R-S-Cysteinylglycine + L-Glutamate (R03916, EC 2.3.2.2). Catalysed by gamma-glutamyltranspeptidase / glutathione hydrolase: G3A56_25400.
- R-S-Cysteinylglycine <=> S-Substituted L-cysteine. R-S-Cysteinylglycine + H2O <=> S-Substituted L-cysteine + Glycine (R04951, EC 3.4.11.1, 3.4.11.2). Catalysed by leucyl aminopeptidase: G3A56_05285, G3A56_10440; aminopeptidase N: pepN.
- Glutathione disulfide <=> Glutathione. 2 Glutathione + NADP+ <=> Glutathione disulfide + NADPH + H+ (R00115, EC 1.8.1.7). Catalysed by glutathione reductase (NADPH): gor (G3A56_03080).
- Glutathione <=> 5-Oxoproline + Cys-Gly. Glutathione <=> Cys-Gly + 5-Oxoproline (R11861, EC 4.3.2.7). Catalysed by glutathione-specific gamma-glutamylcyclotransferase: G3A56_19830.
- Glutathione disulfide <=> Glutathione. 2 Glutathione + ROOH <=> Glutathione disulfide + H2O + ROH (R12578, EC 1.11.1.27). Catalysed by glutaredoxin/glutathione-dependent peroxiredoxin: G3A56_06925.
- L-Fucose <=> L-Fucono-1,5-lactone. L-Fucose + NAD+ <=> L-Fucono-1,5-lactone + NADH + H+ (R08926, EC 1.1.1.122). Catalysed by D-threo-aldose 1-dehydrogenase: G3A56_11710.
- L-Fucono-1,5-lactone <=> L-Fuconate. L-Fucono-1,5-lactone + H2O <=> L-Fuconate (R10689, EC 3.1.1.120). Catalysed by L-fucono-1,5-lactonase: G3A56_11715.
- Nitroalkane <=> Nitrite. Ethylnitronate + Oxygen + Reduced FMN <=> Acetaldehyde + Nitrite + FMN + H2O (R00025, EC 1.13.12.16). Catalysed by nitronate monooxygenase: G3A56_09395.
- Peptide <=> L-Proline. Peptide + H2O <=> L-Proline + Peptide (R00135, EC 3.4.11.5). Catalysed by proline iminopeptidase: pip (G3A56_05495), pip (G3A56_06380).
- (R)-Malate <=> Pyruvate. (R)-Malate + NAD+ <=> Pyruvate + CO2 + NADH + H+ (R00215, EC 1.1.1.83). Catalysed by tartrate dehydrogenase/decarboxylase / D-malate dehydrogenase: G3A56_18820.
- 4-Carboxy-4-hydroxy-2-oxoadipate <=> Oxaloacetate. 4-Carboxy-4-hydroxy-2-oxoadipate <=> Oxaloacetate + Pyruvate (R00350, EC 4.1.3.17). Catalysed by 4-hydroxy-4-methyl-2-oxoglutarate aldolase: G3A56_21230, G3A56_21285.
- 4-Hydroxy-2-oxoglutarate <=> Glyoxylate. 4-Hydroxy-2-oxoglutarate <=> Pyruvate + Glyoxylate (R00470, EC 4.1.3.42). Catalysed by 2-dehydro-3-deoxyphosphogluconate aldolase / (4S)-4-hydroxy-2-oxoglutarate aldolase: G3A56_24315.
